A KEGG organism pathway
Organism: Rhodopseudomonas palustris TIE-1 (Prokaryotes > Bacteria > Alphaproteobacteria > Rhodopseudomonas) (part 3 of 9)
Projected from a reference pathway through KEGG orthologs, so not all of it need apply to this organism.

[Reaction sequence 21]
(2) 4-Phospho-L-aspartate <=> L-Aspartate 4-semialdehyde. Reaction R02291 (Rpal_0229), as in step 2 of reaction sequence 10.
(3) L-Aspartate 4-semialdehyde <=> L-Homoserine. L-Homoserine + NAD+ <=> L-Aspartate 4-semialdehyde + NADH + H+ (R01773, EC 1.1.1.3). Catalysed by homoserine dehydrogenase: Rpal_2783. Alternatively: L-Homoserine + NADP+ <=> L-Aspartate 4-semialdehyde + NADPH + H+ (R01775, EC 1.1.1.3). Catalysed by homoserine dehydrogenase: Rpal_2783.
(4) L-Homoserine <=> O-Phospho-L-homoserine. ATP + L-Homoserine <=> ADP + O-Phospho-L-homoserine (R01771, EC 2.7.1.39). Catalysed by homoserine kinase type II: Rpal_4750.
(5) O-Phospho-L-homoserine <=> L-Threonine. O-Phospho-L-homoserine + H2O <=> L-Threonine + Orthophosphate (R01466, EC 4.2.3.1). Catalysed by threonine synthase: Rpal_0907.

[Reaction sequence 22 (genes listed for only part of it)]
(1) Geranylgeranyl diphosphate <=> Prephytoene diphosphate. 2 Geranylgeranyl diphosphate <=> Diphosphate + Prephytoene diphosphate (R02065, EC 2.5.1.32). Catalysed by 15-cis-phytoene synthase: Rpal_1700, Rpal_3169.
(2) Prephytoene diphosphate <=> 15-cis-Phytoene. Prephytoene diphosphate <=> Diphosphate + 15-cis-Phytoene (R04218, EC 2.5.1.32). Catalysed by 15-cis-phytoene synthase: Rpal_1700, Rpal_3169.
(3) 15-cis-Phytoene <=> 15,9'-dicis-Phytofluene. Reaction R09653. No gene is listed for this step.
(4) 15,9'-dicis-Phytofluene <=> 9,15,9'-tricis-zeta-Carotene. Reaction R09654. No gene is listed for this step.
(5) 9,15,9'-tricis-zeta-Carotene <=> 9,9'-dicis-zeta-Carotene. Reaction R09655. No gene is listed for this step.
(6) 9,9'-dicis-zeta-Carotene <=> 7,9,9'-tricis-Neurosporene. Reaction R09656. No gene is listed for this step.
(7) 7,9,9'-tricis-Neurosporene <=> 7,9,7',9'-tetracis-Lycopene. Reaction R09658. No gene is listed for this step.
(8) 7,9,7',9'-tetracis-Lycopene <=> Lycopene. Reaction R07512. No gene is listed for this step.
(9) From the product of step 2: 15-cis-Phytoene <=> all-trans-Phytofluene. 15-cis-Phytoene + Acceptor <=> all-trans-Phytofluene + Reduced acceptor (R09692, EC 1.3.99.28, 1.3.99.29, 1.3.99.31). Catalysed by phytoene desaturase: Rpal_1699.
(10) all-trans-Phytofluene <=> all-trans-zeta-Carotene. all-trans-Phytofluene + Acceptor <=> all-trans-zeta-Carotene + Reduced acceptor (R04787, EC 1.3.99.28, 1.3.99.29, 1.3.99.31). Catalysed by phytoene desaturase: Rpal_1699.
(11) all-trans-zeta-Carotene <=> all-trans-Neurosporene. all-trans-zeta-Carotene + Reduced acceptor + Oxygen <=> all-trans-Neurosporene + 2 H2O + Acceptor (R04798, EC 1.3.99.26, 1.3.99.28, 1.3.99.31). Catalysed by phytoene desaturase: Rpal_1699.
(12) all-trans-Neurosporene <=> Lycopene. all-trans-Neurosporene + Reduced acceptor + Oxygen <=> Lycopene + Acceptor + 2 H2O (R04800, EC 1.3.99.26, 1.3.99.31). Catalysed by phytoene desaturase: Rpal_1699.

[Reaction sequence 23]
(1) D-Glucose 1-phosphate <=> ADP-glucose. ATP + D-Glucose 1-phosphate <=> Diphosphate + ADP-glucose (R00948, EC 2.7.7.27). Catalysed by glucose-1-phosphate adenylyltransferase: Rpal_0385.
(2) ADP-glucose <=> Amylose. ADP-glucose + Amylose <=> ADP + Amylose (R02421, EC 2.4.1.21). Catalysed by starch synthase: Rpal_0386.
(3) Amylose <=> Starch (R02110, EC 2.4.1.18). Catalysed by 1,4-alpha-glucan branching enzyme: Rpal_4165.
(4) Starch <=> Maltodextrin. Starch + n H2O <=> (n+1) Maltodextrin (R11261, EC 3.2.1.68). Catalysed by isoamylase: Rpal_3733, Rpal_4166.
(5) Maltodextrin <=> 1-alpha-D-[(1->4)-alpha-D-Glucosyl](n-1)-alpha-D-glucopyranoside (R01824, EC 5.4.99.15). Catalysed by (1->4)-alpha-D-glucan 1-alpha-D-glucosylmutase: Rpal_4168.
(6) 1-alpha-D-[(1->4)-alpha-D-Glucosyl](n-1)-alpha-D-glucopyranoside <=> alpha,alpha-Trehalose. 1-alpha-D-[(1->4)-alpha-D-Glucosyl](n-1)-alpha-D-glucopyranoside + H2O <=> alpha,alpha-Trehalose + Maltodextrin (R11256, EC 3.2.1.141). Catalysed by maltooligosyltrehalose trehalohydrolase: Rpal_4167.

[Reaction sequence 24]
(1) UDP <=> dUDP. Reaction R02018 (Rpal_2639, Rpal_3325, Rpal_2638), as in step 7 of reaction sequence 12.
(2) dUDP <=> dUTP. Reaction R02331 (Rpal_3466), as in step 8 of reaction sequence 12.
(3) dUTP <=> dUMP. dUTP + H2O <=> dUMP + Diphosphate (R02100, EC 3.6.1.23). Catalysed by dUTP diphosphatase: Rpal_0083.
(4) dUMP <=> dTMP. dUMP + 5,10-Methylenetetrahydrofolate <=> Dihydrofolate + dTMP (R02101, EC 2.1.1.45). Catalysed by thymidylate synthase: Rpal_4007.
(5) dTMP <=> dTDP. ATP + dTMP <=> ADP + dTDP (R02094, EC 2.7.4.9). Catalysed by dTMP kinase: Rpal_3114.
(6) dTDP <=> dTTP. ATP + dTDP <=> ADP + dTTP (R02093, EC 2.7.4.6). Catalysed by nucleoside-diphosphate kinase: Rpal_3466.

[Reaction sequence 25]
(1) Lycopene <=> 1-Hydroxy-1,2-dihydrolycopene. Lycopene + H2O <=> 1-Hydroxy-1,2-dihydrolycopene (R07519, EC 4.2.1.131). Catalysed by carotenoid 1,2-hydratase: Rpal_1705.
(2) 1-Hydroxy-1,2-dihydrolycopene <=> 3,4-Dehydrorhodopin. 1-Hydroxy-1,2-dihydrolycopene + Acceptor <=> 3,4-Dehydrorhodopin + Reduced acceptor (R07520, EC 1.3.99.27). Catalysed by 1-hydroxycarotenoid 3,4-desaturase: Rpal_1706.
(3) 3,4-Dehydrorhodopin <=> Anhydrorhodovibrin. 3,4-Dehydrorhodopin + S-Adenosyl-L-methionine <=> Anhydrorhodovibrin + S-Adenosyl-L-homocysteine (R07521, EC 2.1.1.210). Catalysed by demethylspheroidene O-methyltransferase: Rpal_1708.
(4) Anhydrorhodovibrin <=> Rhodovibrin. Anhydrorhodovibrin + H2O <=> Rhodovibrin (R07522, EC 4.2.1.131). Catalysed by carotenoid 1,2-hydratase: Rpal_1705.
(5) Rhodovibrin <=> Hydroxyspirilloxanthin (R07523, EC 1.3.99.27). Catalysed by 1-hydroxycarotenoid 3,4-desaturase: Rpal_1706.
(6) Hydroxyspirilloxanthin <=> Spirilloxanthin. Hydroxyspirilloxanthin + S-Adenosyl-L-methionine <=> Spirilloxanthin + S-Adenosyl-L-homocysteine (R07524, EC 2.1.1.210). Catalysed by demethylspheroidene O-methyltransferase: Rpal_1708.

[Reaction sequence 26]
(1) IMP <=> Xanthosine 5'-phosphate. IMP + NAD+ + H2O <=> Xanthosine 5'-phosphate + NADH + H+ (R01130, EC 1.1.1.205). Catalysed by IMP dehydrogenase: Rpal_2495.
(2) Xanthosine 5'-phosphate <=> GMP. ATP + Xanthosine 5'-phosphate + Ammonia <=> AMP + Diphosphate + GMP (R01230, EC 6.3.5.2). Catalysed by GMP synthase (glutamine-hydrolysing): Rpal_0422, Rpal_2498. Alternatively: ATP + Xanthosine 5'-phosphate + L-Glutamine + H2O <=> AMP + Diphosphate + GMP + L-Glutamate (R01231, EC 6.3.5.2). Catalysed by GMP synthase (glutamine-hydrolysing): Rpal_0422, Rpal_2498.
(3) GMP <=> GDP. ATP + GMP <=> ADP + GDP (R00332, EC 2.7.4.8). Catalysed by guanylate kinase: Rpal_3479.
(4) GDP <=> GTP. ATP + GDP <=> ADP + GTP (R00330, EC 2.7.4.6). Catalysed by nucleoside-diphosphate kinase: Rpal_3466.

[Reaction sequence 27]
(1) UMP <=> UDP. ATP + UMP <=> ADP + UDP (R00158, EC 2.7.4.22). Catalysed by uridylate kinase: Rpal_3266.
(2) UDP <=> UTP. ATP + UDP <=> ADP + UTP (R00156, EC 2.7.4.6). Catalysed by nucleoside-diphosphate kinase: Rpal_3466.
(3) UTP <=> CTP. ATP + UTP + Ammonia <=> ADP + Orthophosphate + CTP (R00571, EC 6.3.4.2). Catalysed by CTP synthase: Rpal_3231. Alternatively: ATP + UTP + L-Glutamine + H2O <=> ADP + Orthophosphate + CTP + L-Glutamate (R00573, EC 6.3.4.2). Catalysed by CTP synthase: Rpal_3231.
(4) CTP <=> CDP. ATP + CDP <=> ADP + CTP (R00570, EC 2.7.4.6). Catalysed by nucleoside-diphosphate kinase: Rpal_3466.

[Reaction sequence 28]
(1) Sedoheptulose 7-phosphate <=> D-glycero-beta-D-manno-Heptose 7-phosphate (R05645, EC 5.3.1.28). Catalysed by D-sedoheptulose 7-phosphate isomerase: Rpal_4450, Rpal_4510.
(2) D-glycero-beta-D-manno-Heptose 7-phosphate <=> D-glycero-beta-D-manno-Heptose 1,7-bisphosphate. ATP + D-glycero-beta-D-manno-Heptose 7-phosphate <=> ADP + D-glycero-beta-D-manno-Heptose 1,7-bisphosphate (R05646, EC 2.7.1.167). Catalysed by D-beta-D-heptose 7-phosphate kinase / D-beta-D-heptose 1-phosphate adenosyltransferase: Rpal_4507.
(3) D-glycero-beta-D-manno-Heptose 1,7-bisphosphate <=> D-glycero-beta-D-manno-Heptose 1-phosphate. D-glycero-beta-D-manno-Heptose 1,7-bisphosphate + H2O <=> D-glycero-beta-D-manno-Heptose 1-phosphate + Orthophosphate (R05647, EC 3.1.3.82). Catalysed by D-glycero-D-manno-heptose 1,7-bisphosphate phosphatase: Rpal_4511.
(4) D-glycero-beta-D-manno-Heptose 1-phosphate <=> ADP-D-glycero-beta-D-manno-heptose. ATP + D-glycero-beta-D-manno-Heptose 1-phosphate <=> Diphosphate + ADP-D-glycero-beta-D-manno-heptose (R05644, EC 2.7.7.70). Catalysed by D-beta-D-heptose 7-phosphate kinase / D-beta-D-heptose 1-phosphate adenosyltransferase: Rpal_4507.
(5) ADP-D-glycero-beta-D-manno-heptose <=> ADP-L-glycero-beta-D-manno-heptose (R05176, EC 5.1.3.20). Catalysed by ADP-L-glycero-D-manno-heptose 6-epimerase: Rpal_4508.

[Reaction sequence 29]
(1) L-Aspartate <=> Iminoaspartate. L-Aspartate + Oxygen <=> Iminoaspartate + Hydrogen peroxide (R00481, EC 1.4.3.16). Catalysed by L-aspartate oxidase: Rpal_1246.
(2) Iminoaspartate <=> Quinolinate. Quinolinate + 2 H2O + Orthophosphate <=> Iminoaspartate + Glycerone phosphate (R04292, EC 2.5.1.72). Catalysed by quinolinate synthase: Rpal_1247.
(3) Quinolinate <=> Nicotinate D-ribonucleotide. Nicotinate D-ribonucleotide + Diphosphate + CO2 <=> Quinolinate + 5-Phospho-alpha-D-ribose 1-diphosphate (R03348, EC 2.4.2.19). Catalysed by nicotinate-nucleotide pyrophosphorylase (carboxylating): Rpal_1245.
(4) Nicotinate D-ribonucleotide <=> Deamino-NAD+. ATP + Nicotinate D-ribonucleotide <=> Diphosphate + Deamino-NAD+ (R03005, EC 2.7.7.18). Catalysed by nicotinate-nucleotide adenylyltransferase: Rpal_0160.
(5) Deamino-NAD+ <=> NAD+. ATP + Deamino-NAD+ + Ammonia <=> AMP + Diphosphate + NAD+ (R00189, EC 6.3.1.5). Catalysed by NAD+ synthase: Rpal_2199.

[Reaction sequence 30]
(1) Pantothenate <=> D-4'-Phosphopantothenate. ATP + Pantothenate <=> ADP + D-4'-Phosphopantothenate (R03018, EC 2.7.1.33). Catalysed by type I pantothenate kinase: Rpal_0317.
(2) D-4'-Phosphopantothenate <=> (R)-4'-Phosphopantothenoyl-L-cysteine. CTP + D-4'-Phosphopantothenate + L-Cysteine <=> CMP + Diphosphate + (R)-4'-Phosphopantothenoyl-L-cysteine (R04231, EC 6.3.2.5). Catalysed by phosphopantothenoylcysteine decarboxylase / phosphopantothenate---cysteine ligase: Rpal_0084.
(3) (R)-4'-Phosphopantothenoyl-L-cysteine <=> Pantetheine 4'-phosphate. (R)-4'-Phosphopantothenoyl-L-cysteine <=> Pantetheine 4'-phosphate + CO2 (R03269, EC 4.1.1.36). Catalysed by phosphopantothenoylcysteine decarboxylase / phosphopantothenate---cysteine ligase: Rpal_0084.
(4) Pantetheine 4'-phosphate <=> Dephospho-CoA. ATP + Pantetheine 4'-phosphate <=> Diphosphate + Dephospho-CoA (R03035, EC 2.7.7.3). Catalysed by pantetheine-phosphate adenylyltransferase: Rpal_2871.
(5) Dephospho-CoA <=> CoA. ATP + Dephospho-CoA <=> ADP + CoA (R00130, EC 2.7.1.24). Catalysed by dephospho-CoA kinase: Rpal_0302.

[Reaction sequence 31]
(1) Pimeloyl-[acyl-carrier protein] <=> 8-Amino-7-oxononanoate. Pimeloyl-[acyl-carrier protein] + L-Alanine <=> 8-Amino-7-oxononanoate + Acyl-carrier protein + CO2 (R10124, EC 2.3.1.47). Catalysed by 8-amino-7-oxononanoate synthase: Rpal_3320.
(2) New starting compound: Pimeloyl-CoA <=> 8-Amino-7-oxononanoate. Pimeloyl-CoA + L-Alanine <=> 8-Amino-7-oxononanoate + CoA + CO2 (R03210, EC 2.3.1.47). Catalysed by 8-amino-7-oxononanoate synthase: Rpal_3320.
(3) 8-Amino-7-oxononanoate <=> 7,8-Diaminononanoate. S-Adenosyl-L-methionine + 8-Amino-7-oxononanoate <=> S-Adenosyl-4-methylthio-2-oxobutanoate + 7,8-Diaminononanoate (R03231, EC 2.6.1.62). Catalysed by adenosylmethionine---8-amino-7-oxononanoate aminotransferase: Rpal_3318.
(4) 7,8-Diaminononanoate <=> Dethiobiotin. ATP + 7,8-Diaminononanoate + CO2 <=> ADP + Orthophosphate + Dethiobiotin (R03182, EC 6.3.3.3). Catalysed by dethiobiotin synthetase: Rpal_3319.
(5) Dethiobiotin <=> Biotin. Dethiobiotin + Sulfur donor + 2 S-Adenosyl-L-methionine + 2 e- + 2 H+ <=> Biotin + 2 L-Methionine + 2 5'-Deoxyadenosine (R01078, EC 2.8.1.6). Catalysed by biotin synthase: Rpal_2257.

[Reaction sequence 32]
(1) Cyclohexane-1-carboxylate <=> Cyclohexane-1-carbonyl-CoA. Cyclohexane-1-carboxylate + CoA + ATP <=> Cyclohexane-1-carbonyl-CoA + AMP + Diphosphate (R05620, EC 6.2.1.-). Catalysed by cyclohexanecarboxylate-CoA ligase: Rpal_0718.
(2) Cyclohexane-1-carbonyl-CoA <=> Cyclohex-1-ene-1-carbonyl-CoA. Cyclohexane-1-carbonyl-CoA + Acceptor <=> Cyclohex-1-ene-1-carbonyl-CoA + Reduced acceptor (R05619, EC 1.3.-.-). Catalysed by cyclohexanecarboxyl-CoA dehydrogenase: Rpal_0719.
(3) Cyclohex-1-ene-1-carbonyl-CoA <=> 2-Hydroxycyclohexane-1-carbonyl-CoA. Cyclohex-1-ene-1-carbonyl-CoA + H2O <=> 2-Hydroxycyclohexane-1-carbonyl-CoA (R05600, EC 4.2.1.-). Catalysed by cyclohex-1-ene-1-carboxyl-CoA hydratase: Rpal_0717.
(4) 2-Hydroxycyclohexane-1-carbonyl-CoA <=> 2-Oxocyclohexane-1-carbonyl-CoA. 2-Hydroxycyclohexane-1-carbonyl-CoA + NAD+ <=> 2-Oxocyclohexane-1-carbonyl-CoA + NADH + H+ (R05582, EC 1.1.1.-). Catalysed by 2-hydroxycyclohexanecarboxyl-CoA dehydrogenase: Rpal_0721.
(5) 2-Oxocyclohexane-1-carbonyl-CoA <=> Pimeloyl-CoA. 2-Oxocyclohexane-1-carbonyl-CoA + H2O <=> Pimeloyl-CoA (R05592, EC 3.1.2.-). Catalysed by 2-ketocyclohexanecarboxyl-CoA hydrolase: Rpal_0720.

[Reaction sequence 33]
(1) GTP <=> (8S)-3',8-Cyclo-7,8-dihydroguanosine 5'-triphosphate. GTP + S-Adenosyl-L-methionine + Reduced acceptor <=> (8S)-3',8-Cyclo-7,8-dihydroguanosine 5'-triphosphate + 5'-Deoxyadenosine + L-Methionine + Acceptor (R09394, EC 4.1.99.22). Catalysed by GTP 3',8-cyclase: Rpal_2191.
(2) (8S)-3',8-Cyclo-7,8-dihydroguanosine 5'-triphosphate <=> Precursor Z. (8S)-3',8-Cyclo-7,8-dihydroguanosine 5'-triphosphate + H2O <=> Precursor Z + Diphosphate (R11372, EC 4.6.1.17). Catalysed by cyclic pyranopterin monophosphate synthase: Rpal_3237.
(3) Precursor Z <=> Molybdopterin. Precursor Z + 2 Thiocarboxy-[sulfur-carrier protein] <=> Molybdopterin + 2 Sulfur-carrier protein (R09395, EC 2.8.1.12). Catalysed by molybdopterin synthase catalytic subunit: Rpal_1359.
(4) Molybdopterin <=> Adenylated molybdopterin. ATP + Molybdopterin <=> Diphosphate + Adenylated molybdopterin (R09726, EC 2.7.7.75). Catalysed by molybdopterin adenylyltransferase: Rpal_1220.
(5) Adenylated molybdopterin <=> Molybdoenzyme molybdenum cofactor. Adenylated molybdopterin + Molybdate <=> Molybdoenzyme molybdenum cofactor + AMP + H2O (R09735, EC 2.10.1.1). Catalysed by molybdopterin molybdotransferase: Rpal_3248.

[Reaction sequence 34]
(1) L-Methionine <=> S-Adenosyl-L-methionine. Orthophosphate + Diphosphate + S-Adenosyl-L-methionine <=> ATP + L-Methionine + H2O (R00177, EC 2.5.1.6). Catalysed by S-adenosylmethionine synthetase: Rpal_4546.
(2) S-Adenosyl-L-methionine <=> S-Adenosyl-L-homocysteine. S-Adenosyl-L-methionine + DNA cytosine <=> S-Adenosyl-L-homocysteine + 5-Methylcytosine in DNA (R04858, EC 2.1.1.37). Catalysed by DNA (cytosine-5)-methyltransferase 1: Rpal_0352, Rpal_3927.
(3) S-Adenosyl-L-homocysteine <=> L-Homocysteine. S-Adenosyl-L-homocysteine + H2O <=> Adenosine + L-Homocysteine (R00192, EC 3.13.2.1). Catalysed by adenosylhomocysteinase: Rpal_4545.
(4) L-Serine + L-Homocysteine <=> L-Cystathionine. L-Serine + L-Homocysteine <=> L-Cystathionine + H2O (R01290, EC 4.2.1.22). Catalysed by cystathionine beta-synthase: Rpal_2600.

[Reaction sequence 35]
(1) IMP <=> N6-(1,2-Dicarboxyethyl)-AMP. GTP + IMP + L-Aspartate <=> GDP + Orthophosphate + N6-(1,2-Dicarboxyethyl)-AMP (R01135, EC 6.3.4.4). Catalysed by adenylosuccinate synthase: Rpal_4774.
(2) N6-(1,2-Dicarboxyethyl)-AMP <=> AMP. N6-(1,2-Dicarboxyethyl)-AMP <=> Fumarate + AMP (R01083, EC 4.3.2.2). Catalysed by adenylosuccinate lyase: Rpal_4343.
(3) AMP <=> ADP. ATP + AMP <=> 2 ADP (R00127, EC 2.7.4.3). Catalysed by adenylate kinase: Rpal_3646.
(4) ADP <=> ATP. ATP + NDP <=> ADP + Nucleoside triphosphate (R00331, EC 2.7.4.6). Catalysed by nucleoside-diphosphate kinase: Rpal_3466.

[Reaction sequence 36]
(1) Sulfate <=> Adenylyl sulfate. ATP + Sulfate <=> Diphosphate + Adenylyl sulfate (R00529, EC 2.7.7.4). Catalysed by bifunctional enzyme CysN/CysC: Rpal_0824; sulfate adenylyltransferase subunit 2: Rpal_0823.
(2) Adenylyl sulfate <=> 3'-Phosphoadenylyl sulfate. ATP + Adenylyl sulfate <=> ADP + 3'-Phosphoadenylyl sulfate (R00509, EC 2.7.1.25). Catalysed by bifunctional enzyme CysN/CysC: Rpal_0824.
(3) 3'-Phosphoadenylyl sulfate <=> Sulfite. Thioredoxin + 3'-Phosphoadenylyl sulfate <=> Thioredoxin disulfide + Sulfite + Adenosine 3',5'-bisphosphate (R02021, EC 1.8.4.8). Catalysed by phosphoadenosine phosphosulfate reductase: Rpal_0822.
(4) Sulfite <=> Hydrogen sulfide. Hydrogen sulfide + 3 NADP+ + 3 H2O <=> Sulfite + 3 NADPH + 3 H+ (R00858, EC 1.8.1.2). Catalysed by sulfite reductase (NADPH) flavoprotein alpha-component: Rpal_4232; sulfite reductase (NADPH) hemoprotein beta-component: Rpal_4694.

[Reaction sequence 37]
(1) Glycine + Lipoylprotein <=> [Protein]-S8-aminomethyldihydrolipoyllysine + CO2 (R03425, EC 1.4.4.2). Catalysed by glycine cleavage system P protein (glycine dehydrogenase): Rpal_4375.
(2) [Protein]-S8-aminomethyldihydrolipoyllysine + Tetrahydrofolate <=> Dihydrolipoylprotein + 5,10-Methylenetetrahydrofolate + Ammonia (R04125, EC 2.1.2.10). Catalysed by glycine cleavage system T protein (aminomethyltransferase): Rpal_4373.
(3) Dihydrolipoylprotein <=> Lipoylprotein. Dihydrolipoylprotein + NAD+ <=> Lipoylprotein + NADH + H+ (R03815, EC 1.8.1.4). Catalysed by dihydrolipoyl dehydrogenase: Rpal_0180, Rpal_3205.
(4) From the substrate of step 2: Glycine + Tetrahydrofolate <=> Ammonia + 5,10-Methylenetetrahydrofolate. Glycine + Tetrahydrofolate + NAD+ <=> 5,10-Methylenetetrahydrofolate + Ammonia + CO2 + NADH + H+ (R01221, EC 1.4.1.27). Catalysed by glycine cleavage system P protein (glycine dehydrogenase): Rpal_4375; dihydrolipoyl dehydrogenase: Rpal_0180, Rpal_3205; glycine cleavage system T protein (aminomethyltransferase): Rpal_4373; glycine cleavage system H protein: Rpal_4374.

[Reaction sequence 38]
(1) 3-Methyl-2-oxobutanoic acid + Acetyl-CoA <=> alpha-Isopropylmalate. alpha-Isopropylmalate + CoA <=> Acetyl-CoA + 3-Methyl-2-oxobutanoic acid + H2O (R01213, EC 2.3.3.13). Catalysed by 2-isopropylmalate synthase: Rpal_2211, Rpal_2259, Rpal_5146.
(2) alpha-Isopropylmalate => (2R,3S)-3-Isopropylmalate. alpha-Isopropylmalate <=> 2-Isopropylmaleate + H2O (R03968, EC 4.2.1.33). Catalysed by 3-isopropylmalate/(R)-2-methylmalate dehydratase large subunit: Rpal_0240; 3-isopropylmalate/(R)-2-methylmalate dehydratase small subunit: Rpal_0234. Then: (2R,3S)-3-Isopropylmalate <=> 2-Isopropylmaleate + H2O (R04001, EC 4.2.1.33). Catalysed by 3-isopropylmalate/(R)-2-methylmalate dehydratase large subunit: Rpal_0240; 3-isopropylmalate/(R)-2-methylmalate dehydratase small subunit: Rpal_0234.
(3) (2R,3S)-3-Isopropylmalate <=> 4-Methyl-2-oxopentanoate. (2R,3S)-3-Isopropylmalate + NAD+ <=> (2S)-2-Isopropyl-3-oxosuccinate + NADH + H+ (R04426, EC 1.1.1.85). Catalysed by 3-isopropylmalate dehydrogenase: Rpal_0226. Then: 4-Methyl-2-oxopentanoate + CO2 <=> (2S)-2-Isopropyl-3-oxosuccinate (R01652). Non-enzymatic.

[Reaction sequence 39 (genes listed for only part of it)]
(1) Acetyl-CoA <=> Malonyl-CoA. ATP + Acetyl-CoA + HCO3- <=> ADP + Orthophosphate + Malonyl-CoA (R00742, EC 6.4.1.2). Catalysed by acetyl-CoA carboxylase, biotin carboxylase subunit: Rpal_2713; acetyl-CoA carboxylase carboxyl transferase subunit alpha: Rpal_0509; acetyl-CoA carboxylase carboxyl transferase subunit beta: Rpal_0074; acetyl-CoA carboxylase biotin carboxyl carrier protein: Rpal_2714.
(2) Malonyl-CoA <=> Malonyl-[acyl-carrier protein]. Malonyl-CoA + Acyl-carrier protein <=> CoA + Malonyl-[acyl-carrier protein] (R01626, EC 2.3.1.39). Catalysed by [acyl-carrier-protein] S-malonyltransferase: Rpal_3485.
(3) From the substrate of step 1: Acetyl-CoA <=> Acetyl-[acyl-carrier protein]. Reaction R01624. No gene is listed for this step.
(4) Acetyl-[acyl-carrier protein] + Malonyl-[acyl-carrier protein] <=> Acetoacetyl-[acp]. Reaction R04355 (Rpal_0430, Rpal_2230, Rpal_2231, Rpal_3482), as in step 1 of reaction sequence 1.
* Alternative to steps 3-4: Acetyl-CoA + Malonyl-[acyl-carrier protein] <=> Acetoacetyl-[acp]. Acetyl-CoA + Malonyl-[acyl-carrier protein] <=> Acetoacetyl-[acp] + CoA + CO2 (R10707, EC 2.3.1.180). Catalysed by 3-oxoacyl-[acyl-carrier-protein] synthase III: Rpal_3020.

[Reaction sequence 40]
(1) Pyruvate + Thiamin diphosphate => 2-(alpha-Hydroxyethyl)thiamine diphosphate. Pyruvate + Thiamin diphosphate <=> 2-(alpha-Hydroxyethyl)thiamine diphosphate + CO2 (R00014, EC 1.2.4.1, 2.2.1.6). Catalysed by pyruvate dehydrogenase E1 component subunit alpha: Rpal_3209; pyruvate dehydrogenase E1 component subunit beta: Rpal_3208; acetolactate synthase I/II/III large subunit: Rpal_1808, Rpal_2212, Rpal_2242, Rpal_2570, Rpal_4284, Rpal_4440; acetolactate synthase I/III small subunit: Rpal_2243.
(2) 2-(alpha-Hydroxyethyl)thiamine diphosphate + Enzyme N6-(lipoyl)lysine <=> [Dihydrolipoyllysine-residue acetyltransferase] S-acetyldihydrolipoyllysine + Thiamin diphosphate (R03270, EC 1.2.4.1). Catalysed by pyruvate dehydrogenase E1 component subunit alpha: Rpal_3209; pyruvate dehydrogenase E1 component subunit beta: Rpal_3208.
(3) [Dihydrolipoyllysine-residue acetyltransferase] S-acetyldihydrolipoyllysine => Acetyl-CoA + Enzyme N6-(dihydrolipoyl)lysine. Acetyl-CoA + Enzyme N6-(dihydrolipoyl)lysine <=> CoA + [Dihydrolipoyllysine-residue acetyltransferase] S-acetyldihydrolipoyllysine (R02569, EC 2.3.1.12). Catalysed by pyruvate dehydrogenase E2 component (dihydrolipoyllysine-residue acetyltransferase): Rpal_3206.
* Alternative to steps 1-3: Pyruvate <=> Acetyl-CoA. Pyruvate + CoA + NAD+ <=> Acetyl-CoA + CO2 + NADH + H+ (R00209, EC 1.2.1.104). Catalysed by pyruvate dehydrogenase E1 component subunit alpha: Rpal_3209; pyruvate dehydrogenase E1 component subunit beta: Rpal_3208; dihydrolipoyl dehydrogenase: Rpal_0180, Rpal_3205; pyruvate dehydrogenase E2 component (dihydrolipoyllysine-residue acetyltransferase): Rpal_3206. Alternatively: 2 Reduced ferredoxin + Acetyl-CoA + CO2 + 2 H+ <=> 2 Oxidized ferredoxin + Pyruvate + CoA (R01196, EC 1.2.7.1, 1.2.7.11). Catalysed by 2-oxoglutarate/2-oxoacid ferredoxin oxidoreductase subunit alpha: Rpal_1419; 2-oxoglutarate/2-oxoacid ferredoxin oxidoreductase subunit beta: Rpal_1420; pyruvate-ferredoxin/flavodoxin oxidoreductase: Rpal_5202. Alternatively: Pyruvate + CoA + Oxidized flavodoxin <=> Acetyl-CoA + CO2 + Reduced flavodoxin (R10866, EC 1.2.8.1). Catalysed by pyruvate-ferredoxin/flavodoxin oxidoreductase: Rpal_5202.
(4) Enzyme N6-(dihydrolipoyl)lysine <=> Enzyme N6-(lipoyl)lysine. Reaction R07618 (Rpal_0180, Rpal_3205), as in step 6 of reaction sequence 3.

[Reaction sequence 41]
(1) D-Glucose 1-phosphate <=> dTDP-glucose. dTTP + D-Glucose 1-phosphate <=> Diphosphate + dTDP-glucose (R02328, EC 2.7.7.24). Catalysed by glucose-1-phosphate thymidylyltransferase: Rpal_0123.
(2) dTDP-glucose <=> dTDP-4-oxo-6-deoxy-D-glucose. dTDP-glucose <=> dTDP-4-oxo-6-deoxy-D-glucose + H2O (R06513, EC 4.2.1.46). Catalysed by dTDP-glucose 4,6-dehydratase: Rpal_0120, Rpal_4448.
(3) dTDP-4-oxo-6-deoxy-D-glucose <=> dTDP-4-dehydro-beta-L-rhamnose (R06514, EC 5.1.3.13). Catalysed by dTDP-4-dehydrorhamnose 3,5-epimerase: Rpal_0121.
(4) dTDP-4-dehydro-beta-L-rhamnose <=> dTDP-L-rhamnose. dTDP-L-rhamnose + NADP+ <=> dTDP-4-dehydro-beta-L-rhamnose + NADPH + H+ (R02777, EC 1.1.1.133). Catalysed by dTDP-4-dehydrorhamnose reductase: Rpal_0122, Rpal_4585.

[Reaction sequence 42]
(1) Octanoyl-[acp] <=> [Lipoyl-carrier protein E2]-N6-octanoyl-L-lysine. Octanoyl-[acp] + Lipoyl-carrier protein E2 <=> [Lipoyl-carrier protein E2]-N6-octanoyl-L-lysine + Acyl-carrier protein (R12427, EC 2.3.1.181). Catalysed by lipoyl(octanoyl) transferase: Rpal_3579.
(2) [Lipoyl-carrier protein E2]-N6-octanoyl-L-lysine <=> Enzyme N6-(dihydrolipoyl)lysine. [Lipoyl-carrier protein E2]-N6-octanoyl-L-lysine + [Fe-S] cluster scaffold protein carrying a [4Fe-4S]2+ cluster + 2 S-Adenosyl-L-methionine + 2 Reduced [2Fe-2S] ferredoxin + 8 H+ <=> Enzyme N6-(dihydrolipoyl)lysine + [Fe-S] cluster scaffold protein + 2 Hydrogen sulfide + 4 Fe2+ + 2 L-Methionine + 2 5'-Deoxyadenosine + 2 Oxidized [2Fe-2S] ferredoxin (R12423, EC 2.8.1.8). Catalysed by lipoyl synthase: Rpal_2857.
(3) From the substrate of step 1: Octanoyl-[acp] <=> [Glycine cleavage system H]-N6-octanoyl-L-lysine. Octanoyl-[acp] + Glycine cleavage system H <=> [Glycine cleavage system H]-N6-octanoyl-L-lysine + Acyl-carrier protein (R12428, EC 2.3.1.181). Catalysed by lipoyl(octanoyl) transferase: Rpal_3579.
(4) [Glycine cleavage system H]-N6-octanoyl-L-lysine <=> Dihydrolipoylprotein. [Glycine cleavage system H]-N6-octanoyl-L-lysine + [Fe-S] cluster scaffold protein carrying a [4Fe-4S]2+ cluster + 2 S-Adenosyl-L-methionine + 2 Reduced [2Fe-2S] ferredoxin + 8 H+ <=> Dihydrolipoylprotein + [Fe-S] cluster scaffold protein + 2 Hydrogen sulfide + 4 Fe2+ + 2 L-Methionine + 2 5'-Deoxyadenosine + 2 Oxidized [2Fe-2S] ferredoxin (R12424, EC 2.8.1.8). Catalysed by lipoyl synthase: Rpal_2857.

[Reaction sequence 43]
(1) 3-Phospho-D-glycerate <=> 3-Phosphonooxypyruvate. 3-Phospho-D-glycerate + NAD+ <=> 3-Phosphonooxypyruvate + NADH + H+ (R01513, EC 1.1.1.95). Catalysed by D-3-phosphoglycerate dehydrogenase / 2-oxoglutarate reductase: Rpal_1944, Rpal_3323, Rpal_4789.
(2) 3-Phosphonooxypyruvate <=> O-Phospho-L-serine. O-Phospho-L-serine + 2-Oxoglutarate <=> 3-Phosphonooxypyruvate + L-Glutamate (R04173, EC 2.6.1.52). Catalysed by phosphoserine aminotransferase: Rpal_4790.
(3) O-Phospho-L-serine <=> L-Serine. O-Phospho-L-serine + H2O <=> L-Serine + Orthophosphate (R00582, EC 3.1.3.3). Catalysed by phosphoserine phosphatase: Rpal_2240.

[Reaction sequence 44]
(1) L-Glutamate <=> L-Glutamyl 5-phosphate. ATP + L-Glutamate <=> ADP + L-Glutamyl 5-phosphate (R00239, EC 2.7.2.11). Catalysed by glutamate 5-kinase: Rpal_0158.
(2) L-Glutamyl 5-phosphate <=> L-Glutamate 5-semialdehyde. L-Glutamate 5-semialdehyde + Orthophosphate + NADP+ <=> L-Glutamyl 5-phosphate + NADPH + H+ (R03313, EC 1.2.1.41). Catalysed by glutamate-5-semialdehyde dehydrogenase: Rpal_0159.
(3) L-Glutamate 5-semialdehyde <=> (S)-1-Pyrroline-5-carboxylate. L-Glutamate 5-semialdehyde <=> (S)-1-Pyrroline-5-carboxylate + H2O (R03314). Non-enzymatic.
(4) (S)-1-Pyrroline-5-carboxylate <=> L-Proline. L-Proline + NADP+ <=> (S)-1-Pyrroline-5-carboxylate + NADPH + H+ (R01251, EC 1.5.1.2). Catalysed by pyrroline-5-carboxylate reductase: Rpal_4850.

[Reaction sequence 45]
(1) Propanoyl-CoA <=> (S)-Methylmalonyl-CoA. ATP + Propanoyl-CoA + HCO3- <=> ADP + Orthophosphate + (S)-Methylmalonyl-CoA (R01859, EC 6.4.1.3). Catalysed by propionyl-CoA carboxylase alpha subunit: Rpal_3585; propionyl-CoA carboxylase beta subunit: Rpal_3618.
(2) (S)-Methylmalonyl-CoA <=> (R)-Methylmalonyl-CoA. (R)-Methylmalonyl-CoA <=> (S)-Methylmalonyl-CoA (R02765, EC 5.1.99.1). Catalysed by methylmalonyl-CoA/ethylmalonyl-CoA epimerase: Rpal_3282.
(3) (R)-Methylmalonyl-CoA <=> Succinyl-CoA (R00833, EC 5.4.99.2). Catalysed by methylmalonyl-CoA mutase: Rpal_2039, Rpal_2041.

[Reaction sequence 46]
(1) Phosphatidylethanolamine <=> Phosphatidyl-N-methylethanolamine. S-Adenosyl-L-methionine + Phosphatidylethanolamine <=> S-Adenosyl-L-homocysteine + Phosphatidyl-N-methylethanolamine (R02056, EC 2.1.1.17). Catalysed by phosphatidylethanolamine/phosphatidyl-N-methylethanolamine N-methyltransferase: Rpal_0338, Rpal_1497.
(2) Phosphatidyl-N-methylethanolamine <=> Phosphatidyl-N-dimethylethanolamine. S-Adenosyl-L-methionine + Phosphatidyl-N-methylethanolamine <=> S-Adenosyl-L-homocysteine + Phosphatidyl-N-dimethylethanolamine (R03424, EC 2.1.1.71). Catalysed by phosphatidylethanolamine/phosphatidyl-N-methylethanolamine N-methyltransferase: Rpal_0338, Rpal_1497.
(3) Phosphatidyl-N-dimethylethanolamine <=> Phosphatidylcholine. S-Adenosyl-L-methionine + Phosphatidyl-N-dimethylethanolamine <=> S-Adenosyl-L-homocysteine + Phosphatidylcholine (R01320, EC 2.1.1.71). Catalysed by phosphatidylethanolamine/phosphatidyl-N-methylethanolamine N-methyltransferase: Rpal_0338, Rpal_1497.

[Reaction sequence 47]
(1) Phosphatidate <=> CDP-diacylglycerol. CTP + Phosphatidate <=> Diphosphate + CDP-diacylglycerol (R01799, EC 2.7.7.41). Catalysed by phosphatidate cytidylyltransferase: Rpal_3263.
(2) CDP-diacylglycerol <=> Phosphatidylserine. CDP-diacylglycerol + L-Serine <=> CMP + Phosphatidylserine (R01800, EC 2.7.8.8). Catalysed by CDP-diacylglycerol---serine O-phosphatidyltransferase: Rpal_2218.
(3) Phosphatidylserine <=> Phosphatidylethanolamine. Phosphatidylserine <=> Phosphatidylethanolamine + CO2 (R02055, EC 4.1.1.65). Catalysed by phosphatidylserine decarboxylase: Rpal_2217.

[Reaction sequence 48]
(1) Carbamoyl phosphate + L-Ornithine <=> L-Citrulline. Carbamoyl phosphate + L-Ornithine <=> Orthophosphate + L-Citrulline (R01398, EC 2.1.3.3). Catalysed by ornithine carbamoyltransferase: Rpal_5258.
(2) L-Citrulline + L-Aspartate <=> N-(L-Arginino)succinate. ATP + L-Citrulline + L-Aspartate <=> AMP + Diphosphate + N-(L-Arginino)succinate (R01954, EC 6.3.4.5). Catalysed by argininosuccinate synthase: Rpal_0397.
(3) N-(L-Arginino)succinate <=> L-Arginine + Fumarate. N-(L-Arginino)succinate <=> Fumarate + L-Arginine (R01086, EC 4.3.2.1). Catalysed by argininosuccinate lyase: Rpal_5225.

[Reaction sequence 49]
(1) D-Fructose 6-phosphate <=> D-Mannose 6-phosphate. D-Mannose 6-phosphate <=> D-Fructose 6-phosphate (R00772, EC 5.3.1.8). Catalysed by mannose-1-phosphate guanylyltransferase / mannose-6-phosphate isomerase: Rpal_3745.
(2) D-Mannose 6-phosphate <=> D-Mannose 1-phosphate (R01818, EC 5.4.2.8). Catalysed by phosphomannomutase / phosphoglucomutase: Rpal_3744.
(3) D-Mannose 1-phosphate <=> GDP-mannose. GTP + D-Mannose 1-phosphate <=> Diphosphate + GDP-mannose (R00885, EC 2.7.7.13). Catalysed by mannose-1-phosphate guanylyltransferase: Rpal_4442; mannose-1-phosphate guanylyltransferase / mannose-6-phosphate isomerase: Rpal_3745.

[Reaction sequence 50]
(1) GDP-mannose <=> GDP-4-dehydro-6-deoxy-D-mannose. GDP-mannose <=> GDP-4-dehydro-6-deoxy-D-mannose + H2O (R00888, EC 4.2.1.47). Catalysed by GDPmannose 4,6-dehydratase: Rpal_4472.

Name of this pathway: Metabolic pathways - Rhodopseudomonas palustris TIE-1
KEGG pathway rpt01100
